SRR9205964.asm1 (Gibbons-Lab/2021_microbiome_course_data): Xylan Metabolism
Organism: an organism or community that the file does not name
4 reactions and 2 genes.
The model file names no subsystems; reactions are grouped by the subsystem or pathway that their identifiers have in BiGG, VMH, KEGG or MetaCyc, so a group may be only a fragment of its pathway.

1. Alpha-glucuronidase, de-branching xylan (GLCURS1)
   H2O + Xylan (4 backbone units, 1 glcur side chain) <-> D-Glucuronate + Xylotetraose  (cytosol)

2. Exo-xylosidase (XYLOS1)
   3 H2O + Xylotetraose <-> 4 D-Xylose  (cytosol)
   Genes: k141_48_75 or k141_61_68

3. Exo-xylosidase (XYLOS2)
   2 H2O + Xylotriose <-> 3 D-Xylose  (cytosol)
   Genes: k141_48_75 or k141_61_68

4. Exo-xylosidase (XYLOS3)
   H2O + Xylobiose <-> 2 D-Xylose  (cytosol)
   Genes: k141_48_75 or k141_61_68